Glucosinolate biosynthesis in Staphylococcus epidermidis
Subsystem of 1282.4634 (emmamglass/PATHGENN), a genome-scale metabolic model of Staphylococcus epidermidis. It holds 6 reactions and 1 gene.
The model file names no subsystems; reactions are grouped by the subsystem or pathway that their identifiers have in BiGG, VMH, KEGG or MetaCyc, so a group may be only a fragment of its pathway.
The model names genes by KEGG entries, such as ser:SERP1671. These are probably homologs, not this organism's own genes.

- 2-(2'-Methylthio)ethylmalate <=> 3-(2'-Methylthio)ethylmalate in the cytosol. 2-(2'-methylthio)ethylmalate hydroxymutase (EC 5.4.4.-), encoded by ser:SERP1671.
- 2-(7'-Methylthio)heptylmalate <=> 3-(7'-Methylthio)heptylmalate in the cytosol. 2-(3'-methylthio)heptylmalate hydroxymutase (EC 5.4.4.-), encoded by ser:SERP1671.
- 2-(4'-Methylthio)butylmalate <=> 3-(4'-Methylthio)butylmalate in the cytosol. 2-(3'-methylthio)butylmalate hydroxymutase (EC 5.4.4.-), encoded by ser:SERP1671.
- 2-(5'-Methylthio)pentylmalate <=> 3-(5'-Methylthio)pentylmalate in the cytosol. 2-(3'-methylthio)pentylmalate hydroxymutase (EC 5.4.4.-), encoded by ser:SERP1671.
- 2-(6'-Methylthio)hexylmalate <=> 3-(6'-Methylthio)hexylmalate in the cytosol. 2-(3'-methylthio)hexylmalate hydroxymutase (EC 5.4.4.-), encoded by ser:SERP1671.
- 2-(3'-Methylthio)propylmalate <=> 3-(3'-Methylthio)propylmalate in the cytosol. 2-(3'-methylthio)propylmalate hydroxymutase (EC 5.4.4.-), encoded by ser:SERP1671.